De Novo Triacylglycerol Biosynthesis TG(20:3(8Z,11Z,14Z)/22:2(13Z,16Z)/22:6(4Z,7Z,10Z,13Z,16Z,19Z)) (SMP0035196, PW036098)

Organism: Homo sapiens
Category: Metabolic

Summary
A triglyceride (TG, triacylglycerol, TAG, or triacylglyceride) is an ester derived from glycerol and three fatty acids. Triglycerides are the main constituents of body fat in humans and other animals, as well as vegetable fat. They are also present in the blood to enable the bidirectional transference of adipose fat and blood glucose from the liver, and are a major component of human skin oils. (Wikipedia) De novo biosynthesis of triglycerides is also known as the phosphatidic acid pathway, and it is mainly associated with the liver and adipose tissue. All membrane-localized enzymes are coloured dark green in the image. First, dihydroxyacetone phosphate (or glycerone phosphate) from glycolysis is used by the cytosolic enzyme glycerol-3-phosphate dehydrogenase [NAD(+)] to synthesize sn-glycerol 3-phosphate. Second, the mitochondrial outer membrane enzyme glycerol-3-phosphate acyltransferase esterifies an acyl-group to the sn-1 position of sn-glycerol 3-phosphate to form 1-acyl-sn-glycerol 3-phosphate (lysophosphatidic acid or LPA). The next three steps are localized to the endoplasmic reticulum membrane. The enzyme 1-acyl-sn-glycerol-3-phosphate acyltransferase converts LPA into phosphatidic acid (1,2-diacyl-sn-glycerol 3-phosphate) by esterifying an acyl-group to the sn-2 position of the glycerol backbone. Next, magnesium-dependent phosphatidate phosphatase catalyzes the conversion of phosphatidic acid into diacylglycerol. Last, the enzyme diacylglycerol O-acyltransferase synthesizes triacylglycerol from diacylglycerol and a fatty acyl-CoA.

Proteins
Glycerol-3-phosphate acyltransferase 1, mitochondrial (GPAM, Q9HCL2); Glycerol-3-phosphate dehydrogenase [NAD(+)], cytoplasmic (GPD1, P21695); 1-acyl-sn-glycerol-3-phosphate acyltransferase alpha (AGPAT1, Q99943); Diacylglycerol O-acyltransferase 1 (DGAT1, O75907); Phosphatidate phosphatase LPIN1 (LPIN1, Q14693)

Metabolites
Coenzyme A; DG(20:3(8Z,11Z,14Z)/22:2(13Z,16Z)/0:0); Dihomo-gamma-Linolenoyl-CoA; Dihydroxyacetone phosphate; Docosadienoyl-CoA; Docosahexaenoyl-CoA; Glycerol 3-phosphate; Hydrogen Ion; LPA(20:3(8Z,11Z,14Z)/0:0); NAD; NADH; PA(20:3(8Z,11Z,14Z)/22:2(13Z,16Z)); Phosphate; TG(20:3(8Z,11Z,14Z)/22:2(13Z,16Z)/22:6(4Z,7Z,10Z,13Z,16Z,19Z)); Water

Reactions
1. NADH + Dihydroxyacetone phosphate + Hydrogen Ion => NAD + Glycerol 3-phosphate; catalysed by Glycerol-3-phosphate dehydrogenase [NAD(+)], cytoplasmic (GPD1)
2. Dihomo-gamma-Linolenoyl-CoA + Glycerol 3-phosphate => Coenzyme A + LPA(20:3(8Z,11Z,14Z)/0:0); catalysed by Glycerol-3-phosphate acyltransferase 1, mitochondrial (GPAM)
3. Docosadienoyl-CoA + LPA(20:3(8Z,11Z,14Z)/0:0) => Coenzyme A + PA(20:3(8Z,11Z,14Z)/22:2(13Z,16Z)); catalysed by 1-acyl-sn-glycerol-3-phosphate acyltransferase alpha (AGPAT1)
4. Water + PA(20:3(8Z,11Z,14Z)/22:2(13Z,16Z)) => DG(20:3(8Z,11Z,14Z)/22:2(13Z,16Z)/0:0) + Phosphate; catalysed by Phosphatidate phosphatase LPIN1 (LPIN1)
5. Docosahexaenoyl-CoA + DG(20:3(8Z,11Z,14Z)/22:2(13Z,16Z)/0:0) => Coenzyme A + TG(20:3(8Z,11Z,14Z)/22:2(13Z,16Z)/22:6(4Z,7Z,10Z,13Z,16Z,19Z)); catalysed by Diacylglycerol O-acyltransferase 1 (DGAT1)

Linked pathways
Glycolysis via Dihydroxyacetone phosphate

References
PMID 18238778, PMID 21873652, PMID 16214399, PMID 8944226, PMID 24549054, PMID 7772607, PMID 14702039, PMID 17974005